# Fatty acid metabolism - Pedobacter heparinus
KEGG pathway phe01212
Organism: Pedobacter heparinus (Prokaryotes > Bacteria > Bacteroidota > Pedobacter)
The steps and any description are KEGG's general ones. This genome's genes are matched to them by orthology.
Class: Pathway map

Fatty acid biosynthesis, elongation (module M00083, complete in this genome)
(1) Acetyl-[acyl-carrier protein] + Malonyl-[acyl-carrier protein] => Acetoacetyl-[acp]. Acetyl-[acyl-carrier protein] + Malonyl-[acyl-carrier protein] <=> Acetoacetyl-[acp] + CO2 + Acyl-carrier protein (R04355, EC 2.3.1.179, 2.3.1.41). Catalysed by 3-oxoacyl-[acyl-carrier-protein] synthase I: Phep_1640; 3-oxoacyl-[acyl-carrier-protein] synthase II: Phep_1611, Phep_4193.
(2) Acetoacetyl-[acp] => (3R)-3-Hydroxybutanoyl-[acyl-carrier protein]. (3R)-3-Hydroxybutanoyl-[acyl-carrier protein] + NADP+ <=> Acetoacetyl-[acp] + NADPH + H+ (R04533, EC 1.1.1.100). Catalysed by 3-oxoacyl-[acyl-carrier protein] reductase: Phep_0695, Phep_1339, Phep_2127, Phep_2312, Phep_2599.
(3) (3R)-3-Hydroxybutanoyl-[acyl-carrier protein] => But-2-enoyl-[acyl-carrier protein]. (3R)-3-Hydroxybutanoyl-[acyl-carrier protein] <=> But-2-enoyl-[acyl-carrier protein] + H2O (R04428, EC 4.2.1.59). Catalysed by 3-hydroxyacyl-[acyl-carrier-protein] dehydratase: Phep_1641; UDP-3-O-[3-hydroxymyristoyl] N-acetylglucosamine deacetylase / 3-hydroxyacyl-[acyl-carrier-protein] dehydratase: Phep_4279.
(4) But-2-enoyl-[acyl-carrier protein] => Butyryl-[acp]. Butyryl-[acp] + NAD+ <=> But-2-enoyl-[acyl-carrier protein] + NADH + H+ (R04429, EC 1.3.1.9). Catalysed by enoyl-[acyl-carrier protein] reductase I: Phep_1138; enoyl-[acyl-carrier protein] reductase / trans-2-enoyl-CoA reductase (NAD+): Phep_2275; enoyl-[acyl-carrier protein] reductase II: Phep_3844. Alternatively: Butyryl-[acp] + NADP+ <=> But-2-enoyl-[acyl-carrier protein] + NADPH + H+ (R04430, EC 1.3.1.10). Catalysed by enoyl-[acyl-carrier protein] reductase I: Phep_1138.
(5) Butyryl-[acp] + Malonyl-[acyl-carrier protein] => 3-Oxohexanoyl-[acp]. Butyryl-[acp] + Malonyl-[acyl-carrier protein] <=> 3-Oxohexanoyl-[acp] + CO2 + Acyl-carrier protein (R04952, EC 2.3.1.179, 2.3.1.41). Catalysed by 3-oxoacyl-[acyl-carrier-protein] synthase I: Phep_1640; 3-oxoacyl-[acyl-carrier-protein] synthase II: Phep_1611, Phep_4193.
(6) 3-Oxohexanoyl-[acp] => (3R)-3-Hydroxyhexanoyl-[acyl-carrier protein]. (3R)-3-Hydroxyhexanoyl-[acyl-carrier protein] + NADP+ <=> 3-Oxohexanoyl-[acp] + NADPH + H+ (R04953, EC 1.1.1.100). Catalysed by 3-oxoacyl-[acyl-carrier protein] reductase: Phep_0695, Phep_1339, Phep_2127, Phep_2312, Phep_2599.
(7) (3R)-3-Hydroxyhexanoyl-[acyl-carrier protein] => trans-Hex-2-enoyl-[acp]. (3R)-3-Hydroxyhexanoyl-[acyl-carrier protein] <=> trans-Hex-2-enoyl-[acp] + H2O (R04954, EC 4.2.1.59). Catalysed by 3-hydroxyacyl-[acyl-carrier-protein] dehydratase: Phep_1641; UDP-3-O-[3-hydroxymyristoyl] N-acetylglucosamine deacetylase / 3-hydroxyacyl-[acyl-carrier-protein] dehydratase: Phep_4279.
(8) trans-Hex-2-enoyl-[acp] => Hexanoyl-[acp]. Hexanoyl-[acp] + NAD+ <=> trans-Hex-2-enoyl-[acp] + NADH + H+ (R04955, EC 1.3.1.9). Catalysed by enoyl-[acyl-carrier protein] reductase I: Phep_1138; enoyl-[acyl-carrier protein] reductase / trans-2-enoyl-CoA reductase (NAD+): Phep_2275; enoyl-[acyl-carrier protein] reductase II: Phep_3844. Alternatively: Hexanoyl-[acp] + NADP+ <=> trans-Hex-2-enoyl-[acp] + NADPH + H+ (R04956, EC 1.3.1.10). Catalysed by enoyl-[acyl-carrier protein] reductase I: Phep_1138.
(9) Hexanoyl-[acp] + Malonyl-[acyl-carrier protein] => 3-Oxooctanoyl-[acp]. Hexanoyl-[acp] + Malonyl-[acyl-carrier protein] <=> 3-Oxooctanoyl-[acp] + CO2 + Acyl-carrier protein (R04957, EC 2.3.1.179, 2.3.1.41). Catalysed by 3-oxoacyl-[acyl-carrier-protein] synthase I: Phep_1640; 3-oxoacyl-[acyl-carrier-protein] synthase II: Phep_1611, Phep_4193.
(10) 3-Oxooctanoyl-[acp] => (3R)-3-Hydroxyoctanoyl-[acyl-carrier protein]. (3R)-3-Hydroxyoctanoyl-[acyl-carrier protein] + NADP+ <=> 3-Oxooctanoyl-[acp] + NADPH + H+ (R04536, EC 1.1.1.100). Catalysed by 3-oxoacyl-[acyl-carrier protein] reductase: Phep_0695, Phep_1339, Phep_2127, Phep_2312, Phep_2599.
(11) (3R)-3-Hydroxyoctanoyl-[acyl-carrier protein] => trans-Oct-2-enoyl-[acp]. (3R)-3-Hydroxyoctanoyl-[acyl-carrier protein] <=> trans-Oct-2-enoyl-[acp] + H2O (R04537, EC 4.2.1.59). Catalysed by 3-hydroxyacyl-[acyl-carrier-protein] dehydratase: Phep_1641; UDP-3-O-[3-hydroxymyristoyl] N-acetylglucosamine deacetylase / 3-hydroxyacyl-[acyl-carrier-protein] dehydratase: Phep_4279.
(12) trans-Oct-2-enoyl-[acp] => Octanoyl-[acp]. Octanoyl-[acp] + NAD+ <=> trans-Oct-2-enoyl-[acp] + NADH + H+ (R04958, EC 1.3.1.9). Catalysed by enoyl-[acyl-carrier protein] reductase I: Phep_1138; enoyl-[acyl-carrier protein] reductase / trans-2-enoyl-CoA reductase (NAD+): Phep_2275; enoyl-[acyl-carrier protein] reductase II: Phep_3844. Alternatively: Octanoyl-[acp] + NADP+ <=> trans-Oct-2-enoyl-[acp] + NADPH + H+ (R04959, EC 1.3.1.10). Catalysed by enoyl-[acyl-carrier protein] reductase I: Phep_1138.
(13) Octanoyl-[acp] + Malonyl-[acyl-carrier protein] => 3-Oxodecanoyl-[acp]. Octanoyl-[acp] + Malonyl-[acyl-carrier protein] <=> 3-Oxodecanoyl-[acp] + CO2 + Acyl-carrier protein (R04960, EC 2.3.1.179, 2.3.1.41). Catalysed by 3-oxoacyl-[acyl-carrier-protein] synthase I: Phep_1640; 3-oxoacyl-[acyl-carrier-protein] synthase II: Phep_1611, Phep_4193.
(14) 3-Oxodecanoyl-[acp] => (3R)-3-Hydroxydecanoyl-[acyl-carrier protein]. (3R)-3-Hydroxydecanoyl-[acyl-carrier protein] + NADP+ <=> 3-Oxodecanoyl-[acp] + NADPH (R04534, EC 1.1.1.100). Catalysed by 3-oxoacyl-[acyl-carrier protein] reductase: Phep_0695, Phep_1339, Phep_2127, Phep_2312, Phep_2599.
(15) (3R)-3-Hydroxydecanoyl-[acyl-carrier protein] => trans-Dec-2-enoyl-[acp]. (3R)-3-Hydroxydecanoyl-[acyl-carrier protein] <=> trans-Dec-2-enoyl-[acp] + H2O (R04535, EC 4.2.1.59). Catalysed by 3-hydroxyacyl-[acyl-carrier-protein] dehydratase: Phep_1641; UDP-3-O-[3-hydroxymyristoyl] N-acetylglucosamine deacetylase / 3-hydroxyacyl-[acyl-carrier-protein] dehydratase: Phep_4279.
(16) trans-Dec-2-enoyl-[acp] => Decanoyl-[acp]. Decanoyl-[acp] + NAD+ <=> trans-Dec-2-enoyl-[acp] + NADH + H+ (R04961, EC 1.3.1.9). Catalysed by enoyl-[acyl-carrier protein] reductase I: Phep_1138; enoyl-[acyl-carrier protein] reductase / trans-2-enoyl-CoA reductase (NAD+): Phep_2275; enoyl-[acyl-carrier protein] reductase II: Phep_3844. Alternatively: Decanoyl-[acp] + NADP+ <=> trans-Dec-2-enoyl-[acp] + NADPH + H+ (R04962, EC 1.3.1.10). Catalysed by enoyl-[acyl-carrier protein] reductase I: Phep_1138.
(17) Decanoyl-[acp] + Malonyl-[acyl-carrier protein] => 3-Oxododecanoyl-[acp]. Decanoyl-[acp] + Malonyl-[acyl-carrier protein] <=> 3-Oxododecanoyl-[acp] + CO2 + Acyl-carrier protein (R04963, EC 2.3.1.179, 2.3.1.41). Catalysed by 3-oxoacyl-[acyl-carrier-protein] synthase I: Phep_1640; 3-oxoacyl-[acyl-carrier-protein] synthase II: Phep_1611, Phep_4193.
(18) 3-Oxododecanoyl-[acp] => (3R)-3-Hydroxydodecanoyl-[acyl-carrier protein]. (3R)-3-Hydroxydodecanoyl-[acyl-carrier protein] + NADP+ <=> 3-Oxododecanoyl-[acp] + NADPH + H+ (R04964, EC 1.1.1.100). Catalysed by 3-oxoacyl-[acyl-carrier protein] reductase: Phep_0695, Phep_1339, Phep_2127, Phep_2312, Phep_2599.
(19) (3R)-3-Hydroxydodecanoyl-[acyl-carrier protein] => trans-Dodec-2-enoyl-[acp]. (3R)-3-Hydroxydodecanoyl-[acyl-carrier protein] <=> trans-Dodec-2-enoyl-[acp] + H2O (R04965, EC 4.2.1.59). Catalysed by 3-hydroxyacyl-[acyl-carrier-protein] dehydratase: Phep_1641; UDP-3-O-[3-hydroxymyristoyl] N-acetylglucosamine deacetylase / 3-hydroxyacyl-[acyl-carrier-protein] dehydratase: Phep_4279.
(20) trans-Dodec-2-enoyl-[acp] => Dodecanoyl-[acyl-carrier protein]. Dodecanoyl-[acyl-carrier protein] + NAD+ <=> trans-Dodec-2-enoyl-[acp] + NADH + H+ (R04724, EC 1.3.1.9). Catalysed by enoyl-[acyl-carrier protein] reductase I: Phep_1138; enoyl-[acyl-carrier protein] reductase / trans-2-enoyl-CoA reductase (NAD+): Phep_2275; enoyl-[acyl-carrier protein] reductase II: Phep_3844. Alternatively: Dodecanoyl-[acyl-carrier protein] + NADP+ <=> trans-Dodec-2-enoyl-[acp] + NADPH + H+ (R04725, EC 1.3.1.10). Catalysed by enoyl-[acyl-carrier protein] reductase I: Phep_1138.
(21) Dodecanoyl-[acyl-carrier protein] + Malonyl-[acyl-carrier protein] => 3-Oxotetradecanoyl-[acp]. Dodecanoyl-[acyl-carrier protein] + Malonyl-[acyl-carrier protein] <=> 3-Oxotetradecanoyl-[acp] + CO2 + Acyl-carrier protein (R04726, EC 2.3.1.179, 2.3.1.41). Catalysed by 3-oxoacyl-[acyl-carrier-protein] synthase I: Phep_1640; 3-oxoacyl-[acyl-carrier-protein] synthase II: Phep_1611, Phep_4193.
(22) 3-Oxotetradecanoyl-[acp] => (3R)-3-Hydroxytetradecanoyl-[acyl-carrier protein]. (3R)-3-Hydroxytetradecanoyl-[acyl-carrier protein] + NADP+ <=> 3-Oxotetradecanoyl-[acp] + NADPH + H+ (R04566, EC 1.1.1.100). Catalysed by 3-oxoacyl-[acyl-carrier protein] reductase: Phep_0695, Phep_1339, Phep_2127, Phep_2312, Phep_2599.
(23) (3R)-3-Hydroxytetradecanoyl-[acyl-carrier protein] => trans-Tetradec-2-enoyl-[acp]. (3R)-3-Hydroxytetradecanoyl-[acyl-carrier protein] <=> trans-Tetradec-2-enoyl-[acp] + H2O (R04568, EC 4.2.1.59). Catalysed by 3-hydroxyacyl-[acyl-carrier-protein] dehydratase: Phep_1641; UDP-3-O-[3-hydroxymyristoyl] N-acetylglucosamine deacetylase / 3-hydroxyacyl-[acyl-carrier-protein] dehydratase: Phep_4279.
(24) trans-Tetradec-2-enoyl-[acp] => Tetradecanoyl-[acp]. Tetradecanoyl-[acp] + NAD+ <=> trans-Tetradec-2-enoyl-[acp] + NADH + H+ (R04966, EC 1.3.1.9). Catalysed by enoyl-[acyl-carrier protein] reductase I: Phep_1138; enoyl-[acyl-carrier protein] reductase / trans-2-enoyl-CoA reductase (NAD+): Phep_2275; enoyl-[acyl-carrier protein] reductase II: Phep_3844. Alternatively: Tetradecanoyl-[acp] + NADP+ <=> trans-Tetradec-2-enoyl-[acp] + NADPH + H+ (R04967, EC 1.3.1.10). Catalysed by enoyl-[acyl-carrier protein] reductase I: Phep_1138.
(25) Tetradecanoyl-[acp] + Malonyl-[acyl-carrier protein] => 3-Oxohexadecanoyl-[acp]. Tetradecanoyl-[acp] + Malonyl-[acyl-carrier protein] <=> 3-Oxohexadecanoyl-[acp] + CO2 + Acyl-carrier protein (R04968, EC 2.3.1.179, 2.3.1.41). Catalysed by 3-oxoacyl-[acyl-carrier-protein] synthase I: Phep_1640; 3-oxoacyl-[acyl-carrier-protein] synthase II: Phep_1611, Phep_4193.
(26) 3-Oxohexadecanoyl-[acp] => (3R)-3-Hydroxypalmitoyl-[acyl-carrier protein]. (3R)-3-Hydroxypalmitoyl-[acyl-carrier protein] + NADP+ <=> 3-Oxohexadecanoyl-[acp] + NADPH + H+ (R04543, EC 1.1.1.100). Catalysed by 3-oxoacyl-[acyl-carrier protein] reductase: Phep_0695, Phep_1339, Phep_2127, Phep_2312, Phep_2599.
(27) (3R)-3-Hydroxypalmitoyl-[acyl-carrier protein] => trans-Hexadec-2-enoyl-[acp]. (3R)-3-Hydroxypalmitoyl-[acyl-carrier protein] <=> trans-Hexadec-2-enoyl-[acp] + H2O (R04544, EC 4.2.1.59). Catalysed by 3-hydroxyacyl-[acyl-carrier-protein] dehydratase: Phep_1641; UDP-3-O-[3-hydroxymyristoyl] N-acetylglucosamine deacetylase / 3-hydroxyacyl-[acyl-carrier-protein] dehydratase: Phep_4279.
(28) trans-Hexadec-2-enoyl-[acp] => Hexadecanoyl-[acp]. Hexadecanoyl-[acp] + NAD+ <=> trans-Hexadec-2-enoyl-[acp] + NADH + H+ (R04969, EC 1.3.1.9). Catalysed by enoyl-[acyl-carrier protein] reductase I: Phep_1138; enoyl-[acyl-carrier protein] reductase / trans-2-enoyl-CoA reductase (NAD+): Phep_2275; enoyl-[acyl-carrier protein] reductase II: Phep_3844. Alternatively: Hexadecanoyl-[acp] + NADP+ <=> trans-Hexadec-2-enoyl-[acp] + NADPH + H+ (R04970, EC 1.3.1.10). Catalysed by enoyl-[acyl-carrier protein] reductase I: Phep_1138.

Fatty acid biosynthesis, initiation (module M00082, complete in this genome)
(1) Acetyl-CoA => Malonyl-CoA. ATP + Acetyl-CoA + HCO3- <=> ADP + Orthophosphate + Malonyl-CoA (R00742, EC 6.4.1.2). Catalysed by acetyl-CoA carboxylase, biotin carboxylase subunit: Phep_3289, Phep_3819; acetyl-CoA carboxylase carboxyl transferase subunit alpha: Phep_0580; acetyl-CoA carboxylase carboxyl transferase subunit beta: Phep_1414; acetyl-CoA carboxylase biotin carboxyl carrier protein: Phep_3818.
(2) Malonyl-CoA => Malonyl-[acyl-carrier protein]. Malonyl-CoA + Acyl-carrier protein <=> CoA + Malonyl-[acyl-carrier protein] (R01626, EC 2.3.1.39). Catalysed by [acyl-carrier-protein] S-malonyltransferase: Phep_4148.
(3) From the substrate of step 1: Acetyl-CoA => Acetyl-[acyl-carrier protein]. Reaction R01624. No gene is listed for this step.
(4) Acetyl-[acyl-carrier protein] + Malonyl-[acyl-carrier protein] => Acetoacetyl-[acp]. Reaction R04355 (Phep_1640, Phep_1611, Phep_4193), as in step 1 of module M00083.
  Alternative to steps 3-4: Acetyl-CoA + Malonyl-[acyl-carrier protein] => Acetoacetyl-[acp]. Acetyl-CoA + Malonyl-[acyl-carrier protein] <=> Acetoacetyl-[acp] + CoA + CO2 (R10707, EC 2.3.1.180). Catalysed by 3-oxoacyl-[acyl-carrier-protein] synthase III: Phep_0028, Phep_0223, Phep_2502, Phep_3817.

Further reactions
  (S)-3-Hydroxyhexadecanoyl-CoA <=> 3-Oxopalmitoyl-CoA. (S)-3-Hydroxyhexadecanoyl-CoA + NAD+ <=> 3-Oxopalmitoyl-CoA + NADH + H+ (R04737, EC 1.1.1.35). Catalysed by 3-hydroxyacyl-CoA dehydrogenase: Phep_3724.
  3-Oxopalmitoyl-CoA <=> Tetradecanoyl-CoA + Acetyl-CoA. Tetradecanoyl-CoA + Acetyl-CoA <=> CoA + 3-Oxopalmitoyl-CoA (R03991, EC 2.3.1.16). Catalysed by acetyl-CoA acyltransferase: Phep_3723.
  (S)-3-Hydroxytetradecanoyl-CoA <=> 3-Oxotetradecanoyl-CoA. (S)-3-Hydroxytetradecanoyl-CoA + NAD+ <=> 3-Oxotetradecanoyl-CoA + NADH (R04739, EC 1.1.1.35). Catalysed by 3-hydroxyacyl-CoA dehydrogenase: Phep_3724.
  3-Oxotetradecanoyl-CoA <=> Lauroyl-CoA + Acetyl-CoA. Lauroyl-CoA + Acetyl-CoA <=> CoA + 3-Oxotetradecanoyl-CoA (R03858, EC 2.3.1.16). Catalysed by acetyl-CoA acyltransferase: Phep_3723.
  (S)-3-Hydroxydodecanoyl-CoA <=> 3-Oxododecanoyl-CoA. (S)-3-Hydroxydodecanoyl-CoA + NAD+ <=> 3-Oxododecanoyl-CoA + NADH + H+ (R04741, EC 1.1.1.35). Catalysed by 3-hydroxyacyl-CoA dehydrogenase: Phep_3724.
  3-Oxododecanoyl-CoA <=> Decanoyl-CoA + Acetyl-CoA. Decanoyl-CoA + Acetyl-CoA <=> CoA + 3-Oxododecanoyl-CoA (R04742, EC 2.3.1.16). Catalysed by acetyl-CoA acyltransferase: Phep_3723.
  (S)-Hydroxydecanoyl-CoA <=> 3-Oxodecanoyl-CoA. (S)-Hydroxydecanoyl-CoA + NAD+ <=> 3-Oxodecanoyl-CoA + NADH + H+ (R04743, EC 1.1.1.35). Catalysed by 3-hydroxyacyl-CoA dehydrogenase: Phep_3724.
  3-Oxodecanoyl-CoA <=> Octanoyl-CoA + Acetyl-CoA. Octanoyl-CoA + Acetyl-CoA <=> CoA + 3-Oxodecanoyl-CoA (R03778, EC 2.3.1.16). Catalysed by acetyl-CoA acyltransferase: Phep_3723.
  (S)-3-Hydroxyoctanoyl-CoA <=> 3-Oxooctanoyl-CoA. (S)-3-Hydroxyoctanoyl-CoA + NAD+ <=> 3-Oxooctanoyl-CoA + NADH + H+ (R04745, EC 1.1.1.35). Catalysed by 3-hydroxyacyl-CoA dehydrogenase: Phep_3724.
  3-Oxooctanoyl-CoA <=> Hexanoyl-CoA + Acetyl-CoA. Hexanoyl-CoA + Acetyl-CoA <=> CoA + 3-Oxooctanoyl-CoA (R04747, EC 2.3.1.16). Catalysed by acetyl-CoA acyltransferase: Phep_3723.
  (S)-Hydroxyhexanoyl-CoA <=> 3-Oxohexanoyl-CoA. (S)-Hydroxyhexanoyl-CoA + NAD+ <=> 3-Oxohexanoyl-CoA + NADH + H+ (R04748, EC 1.1.1.35). Catalysed by 3-hydroxyacyl-CoA dehydrogenase: Phep_3724.
  3-Oxohexanoyl-CoA <=> Butanoyl-CoA + Acetyl-CoA. Acetyl-CoA + Butanoyl-CoA <=> CoA + 3-Oxohexanoyl-CoA (R01177, EC 2.3.1.16, 2.3.1.9). Catalysed by acetyl-CoA C-acetyltransferase: Phep_2901; acetyl-CoA acyltransferase: Phep_3723.
  (S)-3-Hydroxybutanoyl-CoA <=> Acetoacetyl-CoA. (S)-3-Hydroxybutanoyl-CoA + NAD+ <=> Acetoacetyl-CoA + NADH + H+ (R01975, EC 1.1.1.35). Catalysed by 3-hydroxyacyl-CoA dehydrogenase: Phep_3724.
  Acetoacetyl-CoA <=> Acetyl-CoA. 2 Acetyl-CoA <=> CoA + Acetoacetyl-CoA (R00238, EC 2.3.1.16, 2.3.1.9). Catalysed by acetyl-CoA C-acetyltransferase: Phep_2901; acetyl-CoA acyltransferase: Phep_3723.
  Hexadecanoic acid => Palmitoyl-CoA. ATP + Hexadecanoic acid + CoA <=> AMP + Palmitoyl-CoA + Diphosphate (R01280, EC 6.2.1.3). Catalysed by long-chain-fatty-acid---CoA ligase: Phep_1560, Phep_3732.
  Hexadecanoyl-[acp] => 3-Oxostearoyl-[acp]. Hexadecanoyl-[acp] + Malonyl-[acyl-carrier protein] <=> 3-Oxostearoyl-[acp] + Acyl-carrier protein + CO2 (R07762, EC 2.3.1.179, 2.3.1.41). Catalysed by 3-oxoacyl-[acyl-carrier-protein] synthase I: Phep_1640; 3-oxoacyl-[acyl-carrier-protein] synthase II: Phep_1611, Phep_4193.
  3-Oxostearoyl-[acp] => (3R)-3-Hydroxyoctadecanoyl-[acyl-carrier protein]. 3-Oxostearoyl-[acp] + NADPH + H+ <=> (3R)-3-Hydroxyoctadecanoyl-[acyl-carrier protein] + NADP+ (R07763, EC 1.1.1.100). Catalysed by 3-oxoacyl-[acyl-carrier protein] reductase: Phep_0695, Phep_1339, Phep_2127, Phep_2312, Phep_2599.
  (3R)-3-Hydroxyoctadecanoyl-[acyl-carrier protein] => (2E)-Octadecenoyl-[acp]. (3R)-3-Hydroxyoctadecanoyl-[acyl-carrier protein] <=> (2E)-Octadecenoyl-[acp] + H2O (R07764, EC 2.3.1.-, 4.2.1.-). Catalysed by 3-hydroxyacyl-[acyl-carrier-protein] dehydratase: Phep_1641.
  (2E)-Octadecenoyl-[acp] => Octadecanoyl-[acyl-carrier protein]. (2E)-Octadecenoyl-[acp] + NADH + H+ <=> Octadecanoyl-[acyl-carrier protein] + NAD+ (R07765, EC 1.3.1.9). Catalysed by enoyl-[acyl-carrier protein] reductase I: Phep_1138; enoyl-[acyl-carrier protein] reductase II: Phep_3844.
  Links Octadecanoyl-[acyl-carrier protein] and Oleoyl-[acyl-carrier protein]. Octadecanoyl-[acyl-carrier protein] + 2 Reduced ferredoxin + Oxygen + 2 H+ <=> Oleoyl-[acyl-carrier protein] + 2 Oxidized ferredoxin + 2 H2O (R03370, EC 1.14.19.2). Catalysed by acyl-[acyl-carrier protein] desaturase: Phep_1163.
  Links Stearoyl-CoA and Oleoyl-CoA. Stearoyl-CoA + 2 Ferrocytochrome b5 + Oxygen + 2 H+ <=> Oleoyl-CoA + 2 Ferricytochrome b5 + 2 H2O (R02222, EC 1.14.19.1). Catalysed by stearoyl-CoA desaturase (Delta-9 desaturase): Phep_3484.

Modules complete in this genome
  beta-Oxidation, acyl-CoA synthesis (M00086)
  Fatty acid biosynthesis, initiation (M00082)
  Fatty acid biosynthesis, elongation (M00083)

Related pathways
  Citrate cycle (TCA cycle)
